Sphingolipid metabolism in Lactobacillus johnsonii ATCC 33200
Subsystem of Lactobacillus johnsonii ATCC 33200 (Tjmoutinho/Lactobacillus), a genome-scale metabolic model of Lactobacillus johnsonii ATCC 33200. It holds 4 reactions and 6 genes.
The model file names no subsystems; reactions are grouped by the subsystem or pathway that their identifiers have in BiGG, VMH, KEGG or MetaCyc, so a group may be only a fragment of its pathway.

- H2O + LacCer <-> Galactose + Glucocerebroside in the cytosol. beta-D-Galactosyl-1,4-beta-D-glucosylceramide galactohydrolase (EC 3.2.1.23), encoded by 525330_._3_._peg_._389 or 525330_._3_._peg_._390 or 525330_._3_._peg_._391 or 525330_._3_._peg_._535.
- H2O + LacCer <-> beta D-Galactose + Glucocerebroside in the cytosol. beta-D-Galactosyl-1,4-beta-D-glucosylceramide galactohydrolase (EC 3.2.1.23), encoded by 525330_._3_._peg_._389 or 525330_._3_._peg_._390 or 525330_._3_._peg_._391 or 525330_._3_._peg_._535.
- H2O + Sphingomyelin <-> H+ + Ceramide + Phosphocholine in the cytosol. Sphingomyelin cholinephosphohydrolase (EC 3.1.4.12), encoded by 525330_._3_._peg_._762.
- Neu5Ac + Cerebroside <-> H2O + GM4 in the cytosol. Acylneuraminyl hydrolase (EC 3.2.1.18), encoded by 525330_._3_._peg_._1321.

Genes: 525330_._3_._peg_._389, 525330_._3_._peg_._390, 525330_._3_._peg_._391, 525330_._3_._peg_._535, 525330_._3_._peg_._762, 525330_._3_._peg_._1321